# De Novo Triacylglycerol Biosynthesis TG(20:2(11Z,14Z)/20:5(5Z,8Z,11Z,14Z,17Z)/22:6(4Z,7Z,10Z,13Z,16Z,19Z)) (SMP0034747, PW035649)

Organism: Homo sapiens
Category: Metabolite Pathway / Metabolic

## Description
A triglyceride (TG, triacylglycerol, TAG, or triacylglyceride) is an ester derived from glycerol and three fatty acids. Triglycerides are the main constituents of body fat in humans and other animals, as well as vegetable fat. They are also present in the blood to enable the bidirectional transference of adipose fat and blood glucose from the liver, and are a major component of human skin oils. (Wikipedia) De novo biosynthesis of triglycerides is also known as the phosphatidic acid pathway, and it is mainly associated with the liver and adipose tissue. All membrane-localized enzymes are coloured dark green in the image. First, dihydroxyacetone phosphate (or glycerone phosphate) from glycolysis is used by the cytosolic enzyme glycerol-3-phosphate dehydrogenase [NAD(+)] to synthesize sn-glycerol 3-phosphate. Second, the mitochondrial outer membrane enzyme glycerol-3-phosphate acyltransferase esterifies an acyl-group to the sn-1 position of sn-glycerol 3-phosphate to form 1-acyl-sn-glycerol 3-phosphate (lysophosphatidic acid or LPA). The next three steps are localized to the endoplasmic reticulum membrane. The enzyme 1-acyl-sn-glycerol-3-phosphate acyltransferase converts LPA into phosphatidic acid (1,2-diacyl-sn-glycerol 3-phosphate) by esterifying an acyl-group to the sn-2 position of the glycerol backbone. Next, magnesium-dependent phosphatidate phosphatase catalyzes the conversion of phosphatidic acid into diacylglycerol. Last, the enzyme diacylglycerol O-acyltransferase synthesizes triacylglycerol from diacylglycerol and a fatty acyl-CoA.

## Steps
1. NADH + Dihydroxyacetone phosphate + Hydrogen Ion => NAD + Glycerol 3-phosphate; catalysed by Glycerol-3-phosphate dehydrogenase [NAD(+)], cytoplasmic (GPD1)
2. Eicosadienoyl-CoA + Glycerol 3-phosphate => Coenzyme A + LPA(20:2(11Z,14Z)/0:0); catalysed by Glycerol-3-phosphate acyltransferase 1, mitochondrial (GPAM)
3. Eicosapentaenoyl-CoA + LPA(20:2(11Z,14Z)/0:0) => Coenzyme A + PA(20:2(11Z,14Z)/20:5(5Z,8Z,11Z,14Z,17Z)); catalysed by 1-acyl-sn-glycerol-3-phosphate acyltransferase alpha (AGPAT1)
4. Water + PA(20:2(11Z,14Z)/20:5(5Z,8Z,11Z,14Z,17Z)) => DG(20:2(11Z,14Z)/20:5(5Z,8Z,11Z,14Z,17Z)/0:0) + Phosphate; catalysed by Phosphatidate phosphatase LPIN1 (LPIN1)
5. Docosahexaenoyl-CoA + DG(20:2(11Z,14Z)/20:5(5Z,8Z,11Z,14Z,17Z)/0:0) => Coenzyme A + TG(20:2(11Z,14Z)/20:5(5Z,8Z,11Z,14Z,17Z)/22:6(4Z,7Z,10Z,13Z,16Z,19Z)); catalysed by Diacylglycerol O-acyltransferase 1 (DGAT1)

## Linked pathways
Glycolysis via Dihydroxyacetone phosphate

## Proteins
Glycerol-3-phosphate acyltransferase 1, mitochondrial (GPAM, Q9HCL2); Glycerol-3-phosphate dehydrogenase [NAD(+)], cytoplasmic (GPD1, P21695); 1-acyl-sn-glycerol-3-phosphate acyltransferase alpha (AGPAT1, Q99943); Diacylglycerol O-acyltransferase 1 (DGAT1, O75907); Phosphatidate phosphatase LPIN1 (LPIN1, Q14693)

## Metabolites
Coenzyme A; DG(20:2(11Z,14Z)/20:5(5Z,8Z,11Z,14Z,17Z)/0:0); Dihydroxyacetone phosphate; Docosahexaenoyl-CoA; Eicosadienoyl-CoA; Eicosapentaenoyl-CoA; Glycerol 3-phosphate; Hydrogen Ion; LPA(20:2(11Z,14Z)/0:0); NAD; NADH; PA(20:2(11Z,14Z)/20:5(5Z,8Z,11Z,14Z,17Z)); Phosphate; TG(20:2(11Z,14Z)/20:5(5Z,8Z,11Z,14Z,17Z)/22:6(4Z,7Z,10Z,13Z,16Z,19Z)); Water

## References
PMID 18238778, PMID 21873652, PMID 16214399, PMID 8944226, PMID 24549054, PMID 7772607, PMID 14702039, PMID 17974005